Arginine and proline metabolism in Shewanella baltica
Subsystem of Shewanella_baltica_S30_bc25__testmultiplegenomes_RAST_fbamodel_SEED_model (TheMEMOLab/SalmonMicrobialGenomeAtlas_SMGA), a genome-scale metabolic model of Shewanella baltica. It holds 27 reactions and 43 genes.
The model file names no subsystems; reactions are grouped by the subsystem or pathway that their identifiers have in BiGG, VMH, KEGG or MetaCyc, so a group may be only a fragment of its pathway.

- H2O + H+ + Creatinine <-> NH3 + N-Methylhydantoin in the cytosol_0. Creatinine iminohydrolase (EC 3.5.4.1, 3.5.4.21), encoded by Shewanella_baltica_S30_bc25__testmultiplegenomes.RAST.CDS.3241.
- Ornithine + H+ -> CO2 + Putrescine in the cytosol_0. L ornithine carboxy lyase putrescine forming (EC 4.1.1.17), encoded by Shewanella_baltica_S30_bc25__testmultiplegenomes.RAST.CDS.292 or Shewanella_baltica_S30_bc25__testmultiplegenomes.RAST.CDS.4106.
- ATP + L-Glutamate + Putrescine -> ADP + Phosphate + H+ + gamma-L-Glutamylputrescine in the cytosol_0. glutamate putrescine ligase (EC 6.3.1.11), encoded by Shewanella_baltica_S30_bc25__testmultiplegenomes.RAST.CDS.3388.
- H2O + NADP + gamma-glutamyl-gamma-butyraldehyde -> NADPH + 2 H+ + gamma-Glutamyl-GABA in the cytosol_0. gamma-glutamyl-gamma aminobutyric acid dehydrogenase (EC 1.2.1.-), encoded by Shewanella_baltica_S30_bc25__testmultiplegenomes.RAST.CDS.3397.
- H2O + gamma-Glutamyl-GABA <-> L-Glutamate + GABA in the cytosol_0. 4-(Glutamylamino)butanoate amidohydrolase (EC 3.5.1.94), encoded by Shewanella_baltica_S30_bc25__testmultiplegenomes.RAST.CDS.3389.
- 2-Oxoglutarate + N2-Succinyl-L-ornithine <-> L-Glutamate + N-Succinyl-L-glutamate 5-semialdehyde in the cytosol_0. N2-succinyl-L-ornithine:2-oxoglutarate 5-aminotransferase (EC 2.6.1.13, 2.6.1.81), encoded by Shewanella_baltica_S30_bc25__testmultiplegenomes.RAST.CDS.602.
- ATP + L-Glutamate -> ADP + L-Glutamyl 5-phosphate in the cytosol_0. ATP:L-glutamate 5-phosphotransferase (EC 2.7.2.11), encoded by Shewanella_baltica_S30_bc25__testmultiplegenomes.RAST.CDS.995 or Shewanella_baltica_S30_bc25__testmultiplegenomes.RAST.CDS.4543.
- NADPH + H+ + L-Glutamyl 5-phosphate -> NADP + Phosphate + L-Glutamate5-semialdehyde in the cytosol_0. L glutamate 5 semialdehyde NADP plus 5 oxidoreductase phosphorylating (EC 1.2.1.41), encoded by Shewanella_baltica_S30_bc25__testmultiplegenomes.RAST.CDS.996 or Shewanella_baltica_S30_bc25__testmultiplegenomes.RAST.CDS.4544.
- L-Glutamate5-semialdehyde -> H2O + H+ + 1-Pyrroline-5-carboxylate in the cytosol_0. L-glutamate 5-semialdehyde dehydratase (spontaneous), encoded by unknown gene.
- FAD + L-Proline <-> FADH2 + 1-Pyrroline-5-carboxylate in the cytosol_0. Proline dehydrogenase (EC 1.5.99.8), encoded by Shewanella_baltica_S30_bc25__testmultiplegenomes.RAST.CDS.3706.
- NADP + L-Proline <-> NADPH + 2 H+ + 1-Pyrroline-5-carboxylate in the cytosol_0. L-Proline:NADP+ 5-oxidoreductase (EC 1.5.1.2), encoded by Shewanella_baltica_S30_bc25__testmultiplegenomes.RAST.CDS.3194.
- NAD + L-Proline <-> NADH + 2 H+ + 1-Pyrroline-5-carboxylate in the cytosol_0. L-Proline:NAD+ 5-oxidoreductase (EC 1.5.1.2), encoded by Shewanella_baltica_S30_bc25__testmultiplegenomes.RAST.CDS.3194.
- H2O + NAD + L-Glutamate5-semialdehyde -> NADH + L-Glutamate + 2 H+ in the cytosol_0. L-Glutamate 5-semialdehyde:NAD+ oxidoreductase (EC 1.2.1.88, 1.5.1.12), encoded by Shewanella_baltica_S30_bc25__testmultiplegenomes.RAST.CDS.3706.
- Acetyl-CoA + L-Glutamate -> CoA + H+ + N-Acetyl-L-glutamate in the cytosol_0. Acetyl-CoA:L-glutamate N-acetyltransferase (EC 2.3.1.1), encoded by Shewanella_baltica_S30_bc25__testmultiplegenomes.RAST.CDS.4194 or (Shewanella_baltica_S30_bc25__testmultiplegenomes.RAST.CDS.3874 or Shewanella_baltica_S30_bc25__testmultiplegenomes.RAST.CDS.3089 or Shewanella_baltica_S30_bc25__testmultiplegenomes.RAST.CDS.3271 or Shewanella_baltica_S30_bc25__testmultiplegenomes.RAST.CDS.2864 or Shewanella_baltica_S30_bc25__testmultiplegenomes.RAST.CDS.4356 or Shewanella_baltica_S30_bc25__testmultiplegenomes.RAST.CDS.3740 or Shewanella_baltica_S30_bc25__testmultiplegenomes.RAST.CDS.3169 or Shewanella_baltica_S30_bc25__testmultiplegenomes.RAST.CDS.1927 or Shewanella_baltica_S30_bc25__testmultiplegenomes.RAST.CDS.1860 or Shewanella_baltica_S30_bc25__testmultiplegenomes.RAST.CDS.176 or Shewanella_baltica_S30_bc25__testmultiplegenomes.RAST.CDS.774 or Shewanella_baltica_S30_bc25__testmultiplegenomes.RAST.CDS.2691 or Shewanella_baltica_S30_bc25__testmultiplegenomes.RAST.CDS.842 or Shewanella_baltica_S30_bc25__testmultiplegenomes.RAST.CDS.3628 or Shewanella_baltica_S30_bc25__testmultiplegenomes.RAST.CDS.848 or Shewanella_baltica_S30_bc25__testmultiplegenomes.RAST.CDS.2687 or Shewanella_baltica_S30_bc25__testmultiplegenomes.RAST.CDS.1574).
- ATP + N-Acetyl-L-glutamate <-> ADP + n-acetylglutamyl-phosphate in the cytosol_0. ATP:N-acetyl-L-glutamate 5-phosphotransferase (EC 2.7.2.8), encoded by Shewanella_baltica_S30_bc25__testmultiplegenomes.RAST.CDS.252.
- NADPH + H+ + n-acetylglutamyl-phosphate -> NADP + Phosphate + 2-Acetamido-5-oxopentanoate in the cytosol_0. N acetyl L glutamate 5 semialdehyde NADP plus 5 oxidoreductase phosphrylating (EC 1.2.1.38), encoded by Shewanella_baltica_S30_bc25__testmultiplegenomes.RAST.CDS.251.
- H2O + N-Succinyl-L-glutamate <-> L-Glutamate + Succinate in the cytosol_0. N-succinyl-L-glutamate amidohydrolase (EC 3.5.1.96), encoded by Shewanella_baltica_S30_bc25__testmultiplegenomes.RAST.CDS.2154.
- H2O + NAD + N-Succinyl-L-glutamate 5-semialdehyde -> NADH + 2 H+ + N-Succinyl-L-glutamate in the cytosol_0. N-succinyl-L-glutamate 5-semialdehyde:NAD+ oxidoreductase (EC 1.2.1.-, 1.2.1.71), encoded by Shewanella_baltica_S30_bc25__testmultiplegenomes.RAST.CDS.605.
- L-Arginine + H+ -> CO2 + Agmatine in the cytosol_0. L arginine carboxy lyase agmatine forming (EC 4.1.1.19), encoded by Shewanella_baltica_S30_bc25__testmultiplegenomes.RAST.CDS.2733.
- H2O + Agmatine -> NH3 + N-Carbamoylputrescine in the cytosol_0. Agmatine iminohydrolase (EC 3.5.3.12), encoded by Shewanella_baltica_S30_bc25__testmultiplegenomes.RAST.CDS.1185.
- L-Arginine + Succinyl-CoA -> CoA + H+ + N2-Succinyl-L-arginine in the cytosol_0. succinyl-CoA:L-arginine N2-succinyltransferase (EC 2.3.1.109), encoded by Shewanella_baltica_S30_bc25__testmultiplegenomes.RAST.CDS.604.
- 2 H2O + 2 H+ + N2-Succinyl-L-arginine -> CO2 + 2 NH3 + N2-Succinyl-L-ornithine in the cytosol_0. N2-succinyl-L-arginine iminohydrolase (decarboxylating) (EC 2.6.1.69, 3.5.3.23), encoded by Shewanella_baltica_S30_bc25__testmultiplegenomes.RAST.CDS.1941.
- H2O + NADP + 4-Aminobutanal -> NADPH + 2 H+ + GABA in the cytosol_0. 4-Aminobutyraldehyde:NAD+ oxidoreductase (EC 1.2.1.3), encoded by Shewanella_baltica_S30_bc25__testmultiplegenomes.RAST.CDS.3556 or Shewanella_baltica_S30_bc25__testmultiplegenomes.RAST.CDS.4345.
- H2O + NAD + 4-Aminobutanal -> NADH + 2 H+ + GABA in the cytosol_0. 4-aminobutanal:NAD+ 1-oxidoreductase (EC 1.2.1.-, 1.2.1.19, 1.2.1.3), encoded by Shewanella_baltica_S30_bc25__testmultiplegenomes.RAST.CDS.3556 or Shewanella_baltica_S30_bc25__testmultiplegenomes.RAST.CDS.4345.
- H2O + NAD + gamma-glutamyl-gamma-butyraldehyde -> NADH + 2 H+ + gamma-Glutamyl-GABA in the cytosol_0. rxn05126 (EC 1.2.1.-), encoded by Shewanella_baltica_S30_bc25__testmultiplegenomes.RAST.CDS.3397.
- H2O + 3 H+ + Allophanate -> 2 CO2 + 2 NH3 in the cytosol_0. Urea-1-carboxylate amidohydrolase (EC 3.5.1.54), encoded by Shewanella_baltica_S30_bc25__testmultiplegenomes.RAST.CDS.7.
- Ornithine + Carbamoylphosphate -> Phosphate + H+ + Citrulline in the cytosol_0. Carbamoyl-phosphate:L-ornithine carbamoyltransferase (EC 2.1.3.3), encoded by Shewanella_baltica_S30_bc25__testmultiplegenomes.RAST.CDS.253.

Genes: Shewanella_baltica_S30_bc25__testmultiplegenomes.RAST.CDS.602, Shewanella_baltica_S30_bc25__testmultiplegenomes.RAST.CDS.995, Shewanella_baltica_S30_bc25__testmultiplegenomes.RAST.CDS.4543, Shewanella_baltica_S30_bc25__testmultiplegenomes.RAST.CDS.4194, Shewanella_baltica_S30_bc25__testmultiplegenomes.RAST.CDS.3874, Shewanella_baltica_S30_bc25__testmultiplegenomes.RAST.CDS.3089, Shewanella_baltica_S30_bc25__testmultiplegenomes.RAST.CDS.3271, Shewanella_baltica_S30_bc25__testmultiplegenomes.RAST.CDS.2864, Shewanella_baltica_S30_bc25__testmultiplegenomes.RAST.CDS.4356, Shewanella_baltica_S30_bc25__testmultiplegenomes.RAST.CDS.3740, Shewanella_baltica_S30_bc25__testmultiplegenomes.RAST.CDS.3169, Shewanella_baltica_S30_bc25__testmultiplegenomes.RAST.CDS.1927, Shewanella_baltica_S30_bc25__testmultiplegenomes.RAST.CDS.1860, Shewanella_baltica_S30_bc25__testmultiplegenomes.RAST.CDS.176, Shewanella_baltica_S30_bc25__testmultiplegenomes.RAST.CDS.774, Shewanella_baltica_S30_bc25__testmultiplegenomes.RAST.CDS.2691, Shewanella_baltica_S30_bc25__testmultiplegenomes.RAST.CDS.842, Shewanella_baltica_S30_bc25__testmultiplegenomes.RAST.CDS.3628, Shewanella_baltica_S30_bc25__testmultiplegenomes.RAST.CDS.848, Shewanella_baltica_S30_bc25__testmultiplegenomes.RAST.CDS.2687, Shewanella_baltica_S30_bc25__testmultiplegenomes.RAST.CDS.1574, Shewanella_baltica_S30_bc25__testmultiplegenomes.RAST.CDS.3241, Shewanella_baltica_S30_bc25__testmultiplegenomes.RAST.CDS.292, Shewanella_baltica_S30_bc25__testmultiplegenomes.RAST.CDS.4106, Shewanella_baltica_S30_bc25__testmultiplegenomes.RAST.CDS.3397, Shewanella_baltica_S30_bc25__testmultiplegenomes.RAST.CDS.3706, Shewanella_baltica_S30_bc25__testmultiplegenomes.RAST.CDS.2733, Shewanella_baltica_S30_bc25__testmultiplegenomes.RAST.CDS.604, Shewanella_baltica_S30_bc25__testmultiplegenomes.RAST.CDS.252, Shewanella_baltica_S30_bc25__testmultiplegenomes.RAST.CDS.3194, Shewanella_baltica_S30_bc25__testmultiplegenomes.RAST.CDS.605, Shewanella_baltica_S30_bc25__testmultiplegenomes.RAST.CDS.3388, Shewanella_baltica_S30_bc25__testmultiplegenomes.RAST.CDS.2154, Shewanella_baltica_S30_bc25__testmultiplegenomes.RAST.CDS.3556, Shewanella_baltica_S30_bc25__testmultiplegenomes.RAST.CDS.4345, Shewanella_baltica_S30_bc25__testmultiplegenomes.RAST.CDS.1941, Shewanella_baltica_S30_bc25__testmultiplegenomes.RAST.CDS.996, Shewanella_baltica_S30_bc25__testmultiplegenomes.RAST.CDS.4544, Shewanella_baltica_S30_bc25__testmultiplegenomes.RAST.CDS.3389, Shewanella_baltica_S30_bc25__testmultiplegenomes.RAST.CDS.251, Shewanella_baltica_S30_bc25__testmultiplegenomes.RAST.CDS.7, Shewanella_baltica_S30_bc25__testmultiplegenomes.RAST.CDS.1185, Shewanella_baltica_S30_bc25__testmultiplegenomes.RAST.CDS.253